One subsystem of Lactobacillus crispatus strain UMNLC1 (Tjmoutinho/Lactobacillus), a genome-scale metabolic model of Lactobacillus crispatus: 14 reactions and 13 genes.
The model file names no subsystems; reactions are grouped by the subsystem or pathway that their identifiers have in BiGG, VMH, KEGG or MetaCyc, so a group may be only a fragment of its pathway.

1. ATP:D-ribose 5-phosphotransferase, EC 2.7.1.15
   ATP + D-Ribose ⇌ ADP + H+ + ribose-5-phosphate  (cytosol)
   Genes: 47770__SBML_DOTCSBML_DOT__peg_._78

2. ATP:D-ribose-5-phosphate diphosphotransferase, EC 2.7.6.1
   ATP + ribose-5-phosphate ⇌ AMP + H+ + PRPP  (cytosol)
   Genes: 47770__SBML_DOTCSBML_DOT__peg_._291 or 47770__SBML_DOTCSBML_DOT__peg_._402

3. D-Ribose 1,5-phosphomutase, EC 5.4.2.2, 5.4.2.7
   Ribose 1-phosphate ⇌ ribose-5-phosphate  (cytosol)
   Genes: 47770__SBML_DOTCSBML_DOT__peg_._2018

4. ATP:2-dehydro-3-deoxy-D-gluconate 6-phosphotransferase, EC 2.7.1.178, 2.7.1.45
   ATP + 2-keto-3-deoxygluconate ⇌ ADP + H+ + 2-Keto-3-deoxy-6-phosphogluconate  (cytosol)
   Genes: 47770__SBML_DOTCSBML_DOT__peg_._2027

5. 2-dehydro-3-deoxy-D-gluconate-6-phosphate D-glyceraldehyde-3-phosphate-lyase, EC 4.1.2.-, 4.1.2.14
   2-Keto-3-deoxy-6-phosphogluconate ⇌ Pyruvate + Glyceraldehyde3-phosphate  (cytosol)
   Genes: 47770__SBML_DOTCSBML_DOT__peg_._1358 and 47770__SBML_DOTCSBML_DOT__peg_._1358

6. ATP:(R)-glycerate 2-phosphotransferase, EC 2.7.1.-, 2.7.1.165, 2.7.1.31
   ATP + Glycerate ⇌ ADP + H+ + 2-Phospho-D-glycerate  (cytosol)
   Genes: 47770__SBML_DOTCSBML_DOT__peg_._1136

7. Deoxyribokinase, EC 2.7.1.15
   ADP + H+ + deoxyribose-5-phosphate ⇌ ATP + Thyminose  (cytosol)
   Genes: 47770__SBML_DOTCSBML_DOT__peg_._78

8. ATP:D-Gluconate 6-phosphotransferase, EC 2.7.1.12
   ATP + GLCN ⇌ ADP + H+ + 6-Phospho-D-gluconate  (cytosol)
   Genes: 47770__SBML_DOTCSBML_DOT__peg_._1025 or 47770__SBML_DOTCSBML_DOT__peg_._1025

9. 6-Phospho-D-gluconate:NADP+ 2-oxidoreductase (decarboxylating), EC 1.1.1.351, 1.1.1.44
   NADP + 6-Phospho-D-gluconate → NADPH + CO2 + D-Ribulose5-phosphate  (cytosol)
   Genes: 47770__SBML_DOTCSBML_DOT__peg_._2125

10. D-Ribulose-5-phosphate 3-epimerase, EC 5.1.3.1
   D-Ribulose5-phosphate ⇌ D-Xylulose5-phosphate  (cytosol)
   Genes: 47770__SBML_DOTCSBML_DOT__peg_._1513

11. D-Xylulose 5-phosphate D-glyceraldehyde-3-phosphate-lyase (adding phosphate; acetyl-phosphate-forming), EC 4.1.2.22, 4.1.2.9
   Phosphate + D-Xylulose5-phosphate → H2O + Glyceraldehyde3-phosphate + Acetylphosphate  (cytosol)
   Genes: 47770__SBML_DOTCSBML_DOT__peg_._70

12. D-ribose-5-phosphate aldose-ketose-isomerase, EC 5.3.1.6
   D-Ribulose5-phosphate → ribose-5-phosphate  (cytosol)

13. beta-D-Glucose-6-phosphate:NADP+ 1-oxoreductase, EC 1.1.1.49
   NADP + beta-D-Glucose 6-phosphate ⇌ NADPH + H+ + 6-phospho-D-glucono-1-5-lactone  (cytosol)
   Genes: 47770__SBML_DOTCSBML_DOT__peg_._226

14. 6-Phospho-D-glucono-1,5-lactone lactonohydrolase, EC 3.1.1.31
   H2O + 6-phospho-D-glucono-1-5-lactone → H+ + 6-Phospho-D-gluconate  (cytosol)
   Genes: 47770__SBML_DOTCSBML_DOT__peg_._863

Subsystem: Pentose phosphate pathway